One subsystem of SRR9220198.asm1 (Gibbons-Lab/2021_microbiome_course_data), a genome-scale metabolic model of an organism or community that the file does not name: 4 reactions and 1 gene.
The model file names no subsystems; reactions are grouped by the subsystem or pathway that their identifiers have in BiGG, VMH, KEGG or MetaCyc, so a group may be only a fragment of its pathway.

1. Acetolactate synthase, EC 2.2.1.6
   H+ + Pyruvate + Thiamine diphosphate => CO2 + Hydroxy ethyl Thiamin diphosphate  (cytosol)

2. FADH2 dehydrogenase (menaquinone 7 as acceptor)
   FADH2 + Menaquinone 7 => FAD + Menaquinol 7  (cytosol)

3. Glyceraldehyde-3-phosphate dehydrogenase
   Glyceraldehyde 3-phosphate + NAD+ + Phosphate => 3-Phospho-D-glyceroyl phosphate + NADH + H+  (cytosol)
   Genes: k141_21_106

4. D-ribulokinase (reversible)
   ATP + D-Ribulose => ADP + D-Ribulose 5-phosphate + H+  (cytosol)

Subsystem: Energy Production and Conversion